# De Novo Triacylglycerol Biosynthesis TG(15:0/18:1(11Z)/22:5(4Z,7Z,10Z,13Z,16Z)) (SMP0017172, PW018047)

Organism: Homo sapiens
Category: Metabolic

## Description
A triglyceride (TG, triacylglycerol, TAG, or triacylglyceride) is an ester derived from glycerol and three fatty acids. Triglycerides are the main constituents of body fat in humans and other animals, as well as vegetable fat. They are also present in the blood to enable the bidirectional transference of adipose fat and blood glucose from the liver, and are a major component of human skin oils. (Wikipedia) De novo biosynthesis of triglycerides is also known as the phosphatidic acid pathway, and it is mainly associated with the liver and adipose tissue. All membrane-localized enzymes are coloured dark green in the image. First, dihydroxyacetone phosphate (or glycerone phosphate) from glycolysis is used by the cytosolic enzyme glycerol-3-phosphate dehydrogenase [NAD(+)] to synthesize sn-glycerol 3-phosphate. Second, the mitochondrial outer membrane enzyme glycerol-3-phosphate acyltransferase esterifies an acyl-group to the sn-1 position of sn-glycerol 3-phosphate to form 1-acyl-sn-glycerol 3-phosphate (lysophosphatidic acid or LPA). The next three steps are localized to the endoplasmic reticulum membrane. The enzyme 1-acyl-sn-glycerol-3-phosphate acyltransferase converts LPA into phosphatidic acid (1,2-diacyl-sn-glycerol 3-phosphate) by esterifying an acyl-group to the sn-2 position of the glycerol backbone. Next, magnesium-dependent phosphatidate phosphatase catalyzes the conversion of phosphatidic acid into diacylglycerol. Last, the enzyme diacylglycerol O-acyltransferase synthesizes triacylglycerol from diacylglycerol and a fatty acyl-CoA.

## Reactions
1. NADH + Dihydroxyacetone phosphate + Hydrogen Ion => NAD + Glycerol 3-phosphate; catalysed by Glycerol-3-phosphate dehydrogenase [NAD(+)], cytoplasmic (GPD1)
2. Pentadecanoyl-CoA + Glycerol 3-phosphate => Coenzyme A + LPA(15:0/0:0); catalysed by Glycerol-3-phosphate acyltransferase 1, mitochondrial (GPAM)
3. LPA(15:0/0:0) + cis-Vaccenoyl-CoA => Coenzyme A + PA(15:0/18:1(11Z)); catalysed by 1-acyl-sn-glycerol-3-phosphate acyltransferase alpha (AGPAT1)
4. Water + PA(15:0/18:1(11Z)) => DG(15:0/18:1(11Z)/0:0) + Phosphate; catalysed by Phosphatidate phosphatase LPIN1 (LPIN1)
5. DG(15:0/18:1(11Z)/0:0) + Osbondoyl-CoA => Coenzyme A + TG(15:0/18:1(11Z)/22:5(4Z,7Z,10Z,13Z,16Z)); catalysed by Diacylglycerol O-acyltransferase 1 (DGAT1)

## Linked pathways
Glycolysis via Dihydroxyacetone phosphate

## Proteins
Glycerol-3-phosphate acyltransferase 1, mitochondrial (GPAM, Q9HCL2); Glycerol-3-phosphate dehydrogenase [NAD(+)], cytoplasmic (GPD1, P21695); 1-acyl-sn-glycerol-3-phosphate acyltransferase alpha (AGPAT1, Q99943); Diacylglycerol O-acyltransferase 1 (DGAT1, O75907); Phosphatidate phosphatase LPIN1 (LPIN1, Q14693)

## Metabolites
Coenzyme A; DG(15:0/18:1(11Z)/0:0); Dihydroxyacetone phosphate; Glycerol 3-phosphate; Hydrogen Ion; LPA(15:0/0:0); NAD; NADH; Osbondoyl-CoA; PA(15:0/18:1(11Z)); Pentadecanoyl-CoA; Phosphate; TG(15:0/18:1(11Z)/22:5(4Z,7Z,10Z,13Z,16Z)); Water; cis-Vaccenoyl-CoA

## References
PMID 18238778, PMID 21873652, PMID 16214399, PMID 8944226, PMID 24549054, PMID 7772607, PMID 14702039, PMID 17974005